One subsystem of GCF_009876415.1 (pascalaldo/bigg_models_data), a genome-scale metabolic model of an organism or community that the file does not name: 3 reactions and 2 genes.
The model file names no subsystems; reactions are grouped by the subsystem or pathway that their identifiers have in BiGG, VMH, KEGG or MetaCyc, so a group may be only a fragment of its pathway.

- DAMP + DATP ⇌ 2 DADP in the cytosol. Adenylate kinase (d form), encoded by CLOINNGCF_009876415_19260.
- ADPglucose + H2O → AMP + D-Glucose 1-phosphate + 2 H+ in the cytosol. ADPglucose diphosphatase (EC 3.6.1.13, 3.6.1.21, 3.6.1.9), no gene assigned.
- ATP + DIDP; 2'-deoxyinosine-5'-diphosphate(3-) ⇌ ADP + DITP(4-) in the cytosol. Nucleoside-diphosphate kinase (ATP dIDP) (EC 2.7.4.6), encoded by CLOINNGCF_009876415_01315.

Genes: CLOINNGCF_009876415_19260, CLOINNGCF_009876415_01315

Subsystem: Nucleotides